Thiamine metabolism - Vibrio sp. STUT-A11
KEGG pathway vib00730
Organism: Vibrio sp. STUT-A11 (Prokaryotes > Bacteria > other Gammaproteobacteria > Vibrio)
Projected from a reference pathway through KEGG orthologs, so not all of it need apply to this organism.
Only part of this genome's gene assignments is listed here.
Class: Metabolism > Metabolism of cofactors and vitamins

## Thiamine biosynthesis, prokaryotes, AIR (+ DXP/tyrosine) => TMP/TPP (module M00127, complete in this genome)
Step 1: Sulfur-carrier protein => Adenylyl-[sulfur-carrier protein]. Reaction R07459.
Step 2: Adenylyl-[sulfur-carrier protein] => Thiocarboxy-[sulfur-carrier protein]. [Enzyme]-S-sulfanylcysteine + Adenylyl-[sulfur-carrier protein] + Reduced acceptor <=> AMP + Thiocarboxy-[sulfur-carrier protein] + [Enzyme]-cysteine + Acceptor (R07461, EC 2.8.1.4). Catalysed by tRNA uracil 4-sulfurtransferase: thiI (VspSTUT11_23060).
Step 3: New starting compound: L-Tyrosine => Iminoglycine. L-Tyrosine + S-Adenosyl-L-methionine + Reduced acceptor <=> Iminoglycine + 4-Cresol + 5'-Deoxyadenosine + L-Methionine + Acceptor (R10246, EC 4.1.99.19). Catalysed by 2-iminoacetate synthase: thiH (VspSTUT11_00270).
Step 4: 1-Deoxy-D-xylulose 5-phosphate + Iminoglycine + Thiocarboxy-[sulfur-carrier protein] => 2-[(2R,5Z)-2-Carboxy-4-methylthiazol-5(2H)-ylidene]ethyl phosphate. 1-Deoxy-D-xylulose 5-phosphate + Iminoglycine + Thiocarboxy-[sulfur-carrier protein] <=> 2-[(2R,5Z)-2-Carboxy-4-methylthiazol-5(2H)-ylidene]ethyl phosphate + Sulfur-carrier protein + 2 H2O (R10247, EC 2.8.1.10). Catalysed by thiazole synthase: thiG (VspSTUT11_00260).
Step 5: 2-[(2R,5Z)-2-Carboxy-4-methylthiazol-5(2H)-ylidene]ethyl phosphate => 2-(2-Carboxy-4-methylthiazol-5-yl)ethyl phosphate. Reaction R09977.
Step 6: New starting compound: Aminoimidazole ribotide => 4-Amino-2-methyl-5-(phosphooxymethyl)pyrimidine. Aminoimidazole ribotide + S-Adenosyl-L-methionine <=> 4-Amino-2-methyl-5-(phosphooxymethyl)pyrimidine + 5'-Deoxyadenosine + L-Methionine + Formate + CO (R03472, EC 4.1.99.17). Catalysed by phosphomethylpyrimidine synthase: thiC (VspSTUT11_00220).
Step 7: 4-Amino-2-methyl-5-(phosphooxymethyl)pyrimidine => 4-Amino-5-hydroxymethyl-2-methylpyrimidine diphosphate. Reaction R04509.
Step 8: 4-Amino-5-hydroxymethyl-2-methylpyrimidine diphosphate + 2-(2-Carboxy-4-methylthiazol-5-yl)ethyl phosphate => Thiamin monophosphate. 4-Amino-5-hydroxymethyl-2-methylpyrimidine diphosphate + 2-(2-Carboxy-4-methylthiazol-5-yl)ethyl phosphate <=> Thiamin monophosphate + Diphosphate + CO2 (R10712, EC 2.5.1.3). Catalysed by thiamine-phosphate pyrophosphorylase: thiE_1 (VspSTUT11_00230), thiE_2 (VspSTUT11_34660).
Step 9: Thiamin monophosphate => Thiamin diphosphate. ATP + Thiamin monophosphate <=> ADP + Thiamin diphosphate (R00617, EC 2.7.4.16). Catalysed by thiamine-monophosphate kinase: thiL (VspSTUT11_23130).

## Thiamine salvage pathway, HMP/HET => TMP (module M00899, complete in this genome)
Step 1: 5-(2-Hydroxyethyl)-4-methylthiazole => 4-Methyl-5-(2-phosphooxyethyl)thiazole. ATP + 5-(2-Hydroxyethyl)-4-methylthiazole <=> ADP + 4-Methyl-5-(2-phosphooxyethyl)thiazole (R04448, EC 2.7.1.50). Catalysed by hydroxyethylthiazole kinase: thiM (VspSTUT11_34670).
Step 2: New starting compound: 4-Amino-5-hydroxymethyl-2-methylpyrimidine => 4-Amino-2-methyl-5-(phosphooxymethyl)pyrimidine. Reaction R03471.
Step 3: 4-Amino-2-methyl-5-(phosphooxymethyl)pyrimidine => 4-Amino-5-hydroxymethyl-2-methylpyrimidine diphosphate. Reaction R04509.
Step 4: 4-Amino-5-hydroxymethyl-2-methylpyrimidine diphosphate + 4-Methyl-5-(2-phosphooxyethyl)thiazole => Thiamin monophosphate. 4-Amino-5-hydroxymethyl-2-methylpyrimidine diphosphate + 4-Methyl-5-(2-phosphooxyethyl)thiazole <=> Diphosphate + Thiamin monophosphate (R03223, EC 2.5.1.3). Catalysed by thiamine-phosphate pyrophosphorylase: thiE_1, thiE_2.

## Further reactions
- Thiamin monophosphate => Thiamine. Thiamin monophosphate + H2O <=> Thiamine + Orthophosphate (R02135, EC 3.1.3.100). Catalysed by ribosome biogenesis GTPase / thiamine phosphate phosphatase: rsgA1 (VspSTUT11_01900).
- Thiamin diphosphate => Thiamin monophosphate. Thiamin diphosphate + H2O <=> Thiamin monophosphate + Orthophosphate (R00615, EC 3.6.1.-). Catalysed by ribosome biogenesis GTPase / thiamine phosphate phosphatase: rsgA1.
- Thiamin diphosphate => Thiamin triphosphate. Thiamin diphosphate + ADP <=> Thiamin triphosphate + AMP (R11319, EC 2.7.4.3). Catalysed by adenylate kinase: adk (VspSTUT11_21960).
- D-Glyceraldehyde 3-phosphate + Pyruvate => 1-Deoxy-D-xylulose 5-phosphate. Pyruvate + D-Glyceraldehyde 3-phosphate <=> 1-Deoxy-D-xylulose 5-phosphate + CO2 (R05636, EC 2.2.1.7). Catalysed by 1-deoxy-D-xylulose-5-phosphate synthase: dxs (VspSTUT11_23110).

## Modules complete in this genome
- Thiamine biosynthesis, prokaryotes, AIR (+ DXP/tyrosine) => TMP/TPP (M00127)
- Thiamine salvage pathway, HMP/HET => TMP (M00899)
